Cardiolipin Biosynthesis CL(15:0/21:0/i-24:0/a-25:0) (SMP0662775)

Organism: Rattus norvegicus
Category: Metabolite Pathway / Metabolic
Propagated by homology from SMP0222261

Description:
Cardiolipin (CL) is an important component of the inner mitochondrial membrane where it constitutes about 20% of the total lipid composition. It is essential for the optimal function of numerous enzymes that are involved in mitochondrial energy metabolism (Wikipedia). Cardiolipin biosynthesis occurs mainly in the mitochondria, but there also exists an alternative synthesis route for CDP-diacylglycerol that takes place in the endoplasmic reticulum. This second route may supplement this pathway. All membrane-localized enzymes are coloured dark green in the image. First, dihydroxyacetone phosphate (or glycerone phosphate) from glycolysis is used by the cytosolic enzyme glycerol-3-phosphate dehydrogenase [NAD(+)] to synthesize sn-glycerol 3-phosphate. Second, the mitochondrial outer membrane enzyme glycerol-3-phosphate acyltransferase esterifies an acyl-group to the sn-1 position of sn-glycerol 3-phosphate to form 1-acyl-sn-glycerol 3-phosphate (lysophosphatidic acid or LPA). Third, the enzyme 1-acyl-sn-glycerol-3-phosphate acyltransferase converts LPA into phosphatidic acid (PA or 1,2-diacyl-sn-glycerol 3-phosphate) by esterifying an acyl-group to the sn-2 position of the glycerol backbone. PA is then transferred to the inner mitochondrial membrane to continue cardiolipin synthesis. Fourth, magnesium-dependent phosphatidate cytidylyltransferase catalyzes the conversion of PA into CDP-diacylglycerol. Fifth, CDP-diacylglycerol--glycerol-3-phosphate 3-phosphatidyltransferase synthesizes phosphatidylglycerophosphate (PGP). Sixth, phosphatidylglycerophosphatase and protein-tyrosine phosphatase dephosphorylates PGP to form phosphatidylglycerol (PG). Last, cardiolipin synthase catalyzes the synthesis of cardiolipin by transferring a phosphatidyl group from a second CDP-diacylglycerol to PG. It requires a divalent metal cation cofactor.

References:
PMID 15057822, PMID 22673903, PMID 15489334, PMID 15632090